One subsystem of SRR9220361.asm1 (Gibbons-Lab/2021_microbiome_course_data), a genome-scale metabolic model of an organism or community that the file does not name: 111 reactions and 97 genes.
The model file names no subsystems; reactions are grouped by the subsystem or pathway that their identifiers have in BiGG, VMH, KEGG or MetaCyc, so a group may be only a fragment of its pathway.

- (S)-Propane-1,2-diol [extracellular space] ⇌ (S)-Propane-1,2-diol [cytosol]. S-Propane-1,2-diol facilitated transport, encoded by k141_194_82 or k141_62_4.
- 2-Dehydro-D-gluconate + H+ + NADH → D-Gluconate + NAD+ in the cytosol. 2-dehydro-D-gluconate reductase (NADH), encoded by k141_35_8.
- D-Gluconate + NAD+ ⇌ 5-Dehydro-D-gluconate + H+ + NADH in the cytosol. 5-keto-D-gluconate 5-reductase, encoded by k141_62_62.
- 5-Dehydro-D-gluconate + H+ + NADPH → D-Gluconate + NADP+ in the cytosol. 5-dehydro-D-gluconate reductase (EC 1.1.1.69), encoded by k141_26_28 or k141_62_62.
- ATP + D-Gluconate → 6-Phospho-D-gluconate + ADP + H+ in the cytosol. Gluconokinase (EC 2.7.1.12), encoded by k141_178_6.
- 5-Dehydro-D-gluconate + H+ + NADH ⇌ L-Idonate + NAD+ in the cytosol. L-idonate 5-dehydrogenase (EC 1.1.1.264, 1.1.1.366), no gene assigned.
- 2-Dehydro-D-gluconate + H+ + NADPH → D-Gluconate + NADP+ in the cytosol. 2-dehydro-D-gluconate reductase (NADPH) (EC 1.1.1.215), encoded by k141_35_8.
- 1,4-alpha-D-glucan → Maltohexaose in the periplasm. Alpha-amylase (periplasm), encoded by k141_133_46.
- Arbutin 6-phosphate + H2O → D-Glucose 6-phosphate + Hydroquinone in the cytosol. Arbutin 6-phosphate glucohydrolase (EC 3.2.1.86), encoded by k141_140_56 or k141_140_57 or k141_163_15 or (k141_140_56 and k141_140_57).
- D-Glucose 1-phosphate ⇌ D-Glucose 6-phosphate in the cytosol. Phosphoglucomutase (EC 5.4.2.2, 5.4.2.5, 5.4.2.8), encoded by k141_120_7 or k141_140_60 or k141_62_25 or k141_74_30 or k141_7_4.
- N-acetylmuramate 6-phosphate + H2O → N-Acetyl-D-glucosamine 6-phosphate + D-Lactate in the cytosol. N-acetylmuramate 6-phosphate hydrolase (EC 4.2.1.126), encoded by k141_163_54.
- N-Acetyl-D-glucosamine 6-phosphate + H2O → Acetate + D-Glucosamine 6-phosphate in the cytosol. N-acetylglucosamine-6-phosphate deacetylase (EC 3.5.1.25), encoded by k141_27_94.
- D-Glucosamine 6-phosphate + H2O → D-Fructose 6-phosphate + Ammonium in the cytosol. Glucosamine-6-phosphate deaminase (EC 3.5.99.6), encoded by k141_194_66.
- D-Fructose 6-phosphate + H2O → D-Fructose + Phosphate in the cytosol. D-fructose 6-phosphate phosphatase, encoded by k141_194_78 or k141_94_47 or k141_95_30.
- ATP + D-Fructose → ADP + D-Fructose 6-phosphate + H+ in the cytosol. Hexokinase (D-fructose:ATP) (EC 2.7.1.1, 2.7.1.4), encoded by k141_140_6 or k141_190_16 or k141_206_31.
- D-Mannitol 1-phosphate + NAD+ ⇌ D-Fructose 6-phosphate + H+ + NADH in the cytosol. Mannitol-1-phosphate 5-dehydrogenase (EC 1.1.1.17), no gene assigned.
- D-Mannose 6-phosphate ⇌ D-Fructose 6-phosphate in the cytosol. Mannose-6-phosphate isomerase (EC 5.3.1.8), encoded by k141_206_30.
- NAD+ + D-Sorbitol 6-phosphate ⇌ D-Fructose 6-phosphate + H+ + NADH in the cytosol. Sorbitol-6-phosphate dehydrogenase (EC 1.1.1.140), encoded by k141_26_28.
- N-Acetyl-D-mannosamine 6-phosphate ⇌ N-Acetyl-D-glucosamine 6-phosphate in the cytosol. N-acetylmannosamine 6-phosphate epimerase (EC 5.1.3.9), encoded by k141_163_6 or k141_73_20.
- Adenosine + H2O → Adenine + D-Ribose in the cytosol. Adenosine hydrolase (EC 3.2.2.1, 3.2.2.7, 3.2.2.8), encoded by k141_95_4.
- ATP + D-Ribose → ADP + H+ + Alpha-D-Ribose 5-phosphate in the cytosol. Ribokinase (EC 2.7.1.15), encoded by k141_206_31.
- Alpha-D-Ribose 1-phosphate ⇌ Alpha-D-Ribose 5-phosphate in the cytosol. Phosphopentomutase (EC 5.4.2.2, 5.4.2.7), encoded by k141_140_60 or k141_16_16 or k141_74_30 or k141_7_4.
- H2O + Alpha-D-Ribose 5-phosphate → Phosphate + D-Ribose in the cytosol. Ribose 5-phosphate phosphatase, encoded by k141_194_78 or k141_95_30.
- Butanol + NAD+ ⇌ Butanal + H+ + NADH in the cytosol. Alcohol dehydrogenase (butanol) (EC 1.1.1.-), encoded by k141_80_11.
- Butanal + H2O + NAD+ → Butyrate (n-C4:0) + 2 H+ + NADH in the cytosol. Aldehyde dehydrogenase (butanal, NAD), encoded by k141_127_20.
- H2O + NAD+ + Phenylacetaldehyde ⇌ 2 H+ + NADH + Phenylacetic acid in the cytosol. Aldehyde dehydrogenase (phenylacetaldehyde, NAD) (EC 1.2.1.39, 1.2.1.5), encoded by k141_127_20.
- D-Altronate → 2-Dehydro-3-deoxy-D-gluconate + H2O in the cytosol. Altronate hydrolase (EC 4.2.1.7), encoded by k141_190_6.
- 2-Dehydro-3-deoxy-D-gluconate + ATP → 2-Dehydro-3-deoxy-D-gluconate 6-phosphate + ADP + H+ in the cytosol. 2-dehydro-3-deoxygluconokinase (EC 2.7.1.178, 2.7.1.45), encoded by k141_163_23 or k141_26_26.
- N-Acetyl-D-mannosamine + ATP → N-Acetyl-D-mannosamine 6-phosphate + ADP + H+ in the cytosol. N-acetyl-D-mannosamine kinase (EC 2.7.1.60), encoded by k141_113_2 or k141_140_6.
- L-Arginine + H2O → L-Citrulline + Ammonium in the cytosol. Arginine deiminase (EC 3.5.3.6), encoded by k141_89_37.
- L-ascorbate-6-phosphate + H2O → 3-keto-L-gulonate-6-phosphate + H+ in the cytosol. L-ascorbate 6-phosphate lactonase (EC 3.1.1.-), encoded by k141_174_8.
- 3-keto-L-gulonate-6-phosphate + H+ → CO2 + L-Xylulose 5-phosphate in the cytosol. 3-keto-L-gulonate 6-phosphate decarboxylase (EC 4.1.1.85), encoded by k141_174_3.
- L-Xylulose 5-phosphate → L-Ribulose 5-phosphate in the cytosol. L-xylulose 5-phosphate 3-epimerase (EC 5.-.-.-, 5.1.3.22), encoded by k141_174_2.
- L-Ribulose 5-phosphate ⇌ D-Xylulose 5-phosphate in the cytosol. L-ribulose-phosphate 4-epimerase (EC 5.1.3.4), encoded by k141_174_1 or k141_69_7.
- 6-Phospho-beta-D-glucosyl-(1,4)-D-glucose + H2O → D-Glucose 6-phosphate + D-Glucose in the cytosol. 6-phospho-beta-glucosidase, encoded by k141_140_56 or k141_140_57 or k141_186_26.
- Cytidine + H2O → Cytosine + D-Ribose in the cytosol. Cytidine hydrolase (EC 3.2.2.3, 3.2.2.8), encoded by k141_95_4.
- Diacetylchitobiose-6-phosphate + H2O → N-Acetyl-D-glucosamine 6-phosphate + N-Acetyl-D-glucosamine in the cytosol. Diacetylchitobiose-6-phosphate hydrolase, encoded by k141_140_56.
- 2,5-diketo-D-gluconate + H+ + NADPH → 2-Dehydro-L-gulonate + NADP+ in the cytosol. 2,5-diketo-D-gluconate reductase, encoded by k141_186_13 or k141_200_30 or k141_49_90 or k141_58_25.
- 2-Dehydro-L-gulonate + H+ + NADH → L-Idonate + NAD+ in the cytosol. 2-dehydro-L-gulonate reductase (NADH), encoded by k141_35_8.
- 2-Dehydro-L-gulonate + H+ + NADPH → L-Idonate + NADP+ in the cytosol. 2-dehydro-L-gulonate reductase (NADPH), encoded by k141_35_8.
- 2,5-diketo-D-gluconate + H+ + NADH → 5-Dehydro-D-gluconate + NAD+ in the cytosol. 2,5-diketo-D-gluconate reductase (NADH), encoded by k141_35_8.
- 2,5-diketo-D-gluconate + H+ + NADPH → 5-Dehydro-D-gluconate + NADP+ in the cytosol. 2,5-diketo-D-gluconate reductase (NADPH) (EC 1.1.1.215), encoded by k141_35_8.
- ATP + Deoxyribose → 2-Deoxy-D-ribose 5-phosphate + ADP + H+ in the cytosol. Deoxyribokinase (EC 2.7.1.15), encoded by k141_206_31.
- 2-Deoxy-D-ribose 5-phosphate → Acetaldehyde + Glyceraldehyde 3-phosphate in the cytosol. Deoxyribose-phosphate aldolase (EC 4.1.2.4), encoded by k141_16_22.
- Acetaldehyde + H2O + NAD+ → Acetate + 2 H+ + NADH in the cytosol. Aldehyde dehydrogenase (acetaldehyde, NAD) (EC 1.2.1.3, 1.2.1.5), encoded by k141_127_20.
- Acetaldehyde + H2O + NADP+ → Acetate + 2 H+ + NADPH in the cytosol. Aldehyde dehydrogenase (acetaldehyde, NADP) (EC 1.2.1.-, 1.2.1.4, 1.2.1.5), encoded by k141_127_20 or k141_75_8.
- 2-Dehydro-3-deoxy-D-galactonate 6-phosphate ⇌ Glyceraldehyde 3-phosphate + Pyruvate in the cytosol. 2-dehydro-3-deoxy-6-phosphogalactonate aldolase (EC 4.1.2.21, 4.1.2.55), encoded by k141_26_27.
- Glyceraldehyde 3-phosphate + H2O → D-Glyceraldehyde + Phosphate in the cytosol. Glyceraldehyde-3-phosphate phosphatase, encoded by k141_163_40.
- D-Glyceraldehyde + H+ + NADH ⇌ Glycerol + NAD+ in the cytosol. Alcohol dehydrogenase (glycerol) (EC 1.1.1.21, 1.1.1.72), encoded by k141_1_24 or k141_80_11 or k141_81_4.
- Glycerol + NAD+ → Dihydroxyacetone + H+ + NADH in the cytosol. Glycerol dehydrogenase (EC 1.1.1.6), encoded by k141_137_12.
- Dihydroxyacetone + Phosphoenolpyruvate → Dihydroxyacetone phosphate + Pyruvate in the cytosol. Dihydroxyacetone phosphotransferase (EC 2.7.1.121), encoded by (k141_62_33 and k141_62_34) or (k141_149_53 and k141_149_54 and k141_62_33 and k141_62_34) or (k141_149_53 and k141_149_54 and k141_62_33 and k141_62_34 and k141_62_35).
- Glycerol 3-phosphate + NADP+ ⇌ Dihydroxyacetone phosphate + H+ + NADPH in the cytosol. Glycerol-3-phosphate dehydrogenase (NADP) (EC 1.1.1.94), encoded by k141_140_34 or k141_94_16.
- L-Rhamnulose 1-phosphate ⇌ Dihydroxyacetone phosphate + L-Lactaldehyde in the cytosol. Rhamnulose-1-phosphate aldolase (EC 4.1.2.19), no gene assigned.
- D-Tagatose 1,6-biphosphate ⇌ Dihydroxyacetone phosphate + Glyceraldehyde 3-phosphate in the cytosol. Tagatose-bisphosphate aldolase (EC 4.1.2.40), encoded by k141_137_21 or k141_21_6.
- H2O + L-Lactaldehyde + NAD+ → 2 H+ + L-Lactate + NADH in the cytosol. Lactaldehyde dehydrogenase (EC 1.2.1.22), encoded by k141_127_20.
- ATP + Glycerol → ADP + Glycerol 3-phosphate + H+ in the cytosol. Glycerol kinase (EC 2.7.1.30), encoded by k141_62_6.
- Glycerol 3-phosphate + H2O → Glycerol + Phosphate in the cytosol. Glycerol-3-phosphatase (EC 3.1.3.2, 3.1.3.21), encoded by k141_194_78 or k141_94_47.
- 2-Deoxy-D-ribose 1-phosphate ⇌ 2-Deoxy-D-ribose 5-phosphate in the cytosol. Phosphopentomutase 2 (deoxyribose) (EC 5.4.2.7), encoded by k141_16_16.
- D-Fructose 1-phosphate + H2O → D-Fructose + Phosphate in the cytosol. D-fructose 1-phosphate phosphatase, encoded by k141_95_30.
- H2O + Sucrose 6-phosphate → D-Fructose + D-Glucose 6-phosphate in the cytosol. Beta-fructofuranosidase (EC 3.2.1.26), encoded by k141_102_3.
- ATP + D-Fructose 1-phosphate → ADP + D-Fructose 1,6-bisphosphate + H+ in the cytosol. Fructose-1-phosphate kinase (EC 2.7.1.56), encoded by k141_137_20 or k141_87_14.
- Glycerol 2-phosphate + H2O → Glycerol + Phosphate in the cytosol. Glycerol-2-phosphate phosphatase (EC 3.1.3.19), encoded by k141_27_50.
- D-Galactarate → 5-Dehydro-4-deoxy-D-glucarate + H2O in the cytosol. Galactarate dehydratase (EC 4.2.1.42), encoded by k141_190_6.
- 5-Dehydro-4-deoxy-D-glucarate → 2-Hydroxy-3-oxopropanoate + Pyruvate in the cytosol. 5-dehydro-4-deoxyglucarate aldolase (EC 4.1.2.20), no gene assigned.
- 2-Hydroxy-3-oxopropanoate + H+ + NADH ⇌ (R)-Glycerate + NAD+ in the cytosol. Tartronate semialdehyde reductase (EC 1.1.1.60), encoded by k141_149_50.
- D-Galactonate → 2-Dehydro-3-deoxy-D-galactonate + H2O in the cytosol. Galactonate dehydratase (EC 4.2.1.140, 4.2.1.6), no gene assigned.
- 2-Dehydro-3-deoxy-D-galactonate + ATP → 2-Dehydro-3-deoxy-D-galactonate 6-phosphate + ADP + H+ in the cytosol. 2-dehydro-3-deoxygalactonokinase (EC 2.7.1.178, 2.7.1.58), no gene assigned.
- H2O + Melibiose → D-Galactose + D-Glucose in the cytosol. A-galactosidase (melibiose) (EC 3.2.1.22), encoded by k141_87_29.
- ATP + D-Galactose ⇌ ADP + Alpha-D-Galactose 1-phosphate + H+ in the cytosol. Galactokinase (EC 2.7.1.6), encoded by k141_62_58 or k141_7_22.
- Gamma-glutamyl-gamma aminobutyric acid + H2O → 4-Aminobutanoate + L-Glutamate in the cytosol. Gamma-glutamyl-gamma-aminobutyric acid hydrolase (EC 3.5.1.94), encoded by k141_95_43.
- ATP + L-Glutamate + Putrescine → ADP + Gamma-glutamyl-putrescine + H+ + Phosphate in the cytosol. Gamma glutamyl putrescine synthase (EC 6.3.1.11), encoded by k141_77_18.
- Gamma-glutamyl-putrescine + H2O + O2 → Gamma-glutamyl-gamma-butyraldehyde + Hydrogen peroxide + Ammonium in the cytosol. Gamma glutamyl putrescine oxidase, no gene assigned.
- Galactitol 1-phosphate + NAD+ ⇌ H+ + NADH + D-Tagatose 6-phosphate in the cytosol. Galactitol-1-phosphate dehydrogenase (EC 1.1.1.251), encoded by k141_49_103.
- ATP + D-Tagatose 6-phosphate → ADP + H+ + D-Tagatose 1,6-biphosphate in the cytosol. Phosphofructokinase (EC 2.7.1.11, 2.7.1.144, 2.7.1.56), encoded by k141_137_20 or k141_19_2 or k141_87_14.
- D-Galacturonate ⇌ D-Tagaturonate in the cytosol. Glucuronate isomerase (D-galacturonate) (EC 5.3.1.12), encoded by k141_190_7.
- D-Altronate + NAD+ ⇌ H+ + NADH + D-Tagaturonate in the cytosol. Tagaturonate reductase (EC 1.1.1.58), encoded by k141_190_4 or k141_190_5.
- H+ + Hydroxypyruvate + NADH → (R)-Glycerate + NAD+ in the cytosol. Hydroxypyruvate reductase (NADH) (EC 1.1.1.26, 1.1.1.29, 1.1.1.81), encoded by k141_122_13 or k141_150_24 or k141_35_8.
- H+ + Hydroxypyruvate + NADPH → (R)-Glycerate + NADP+ in the cytosol. Hydroxypyruvate reductase (NADPH) (EC 1.1.1.79, 1.1.1.81), encoded by k141_35_8.
- Myo-Inositol + O2 ⇌ D-Glucuronate + H2O + H+ in the cytosol. Myo-Inositol:oxygen oxidoreductase (EC 1.13.99.1), no gene assigned.
- D-Glucuronate ⇌ D-Fructuronate in the cytosol. Glucuronate isomerase (D-glucuronate) (EC 5.3.1.12), encoded by k141_190_7.
- H2O + Lactose → D-Galactose + D-Glucose in the cytosol. B-galactosidase (EC 3.2.1.108, 3.2.1.23), encoded by k141_171_20 or k141_24_7 or k141_87_30.
- H2O + Lactose → D-Galactose + D-Glucose in the periplasm. B-galactosidase (EC 3.2.1.108, 3.2.1.23), encoded by k141_24_7.
- H2O + 2(alpha-D-Mannosyl-6-phosphate)-D-glycerate → (R)-Glycerate + D-Mannose 6-phosphate in the cytosol. 2-O-alpha-mannosyl-6-phosphate-D-glycerate hydrolase (EC 3.2.1.170), encoded by k141_190_17.
- H2O + D-Mannose 6-phosphate → D-Mannose + Phosphate in the cytosol. Mannose 6-phosphate phosphatase, encoded by k141_163_40 or k141_194_78 or k141_95_30.
- ATP + D-Mannose → ADP + H+ + D-Mannose 6-phosphate in the cytosol. Hexokinase (D-mannose:ATP) (EC 2.7.1.1, 2.7.1.7), encoded by k141_140_6.
- D-Mannose 1-phosphate ⇌ D-Mannose 6-phosphate in the cytosol. Phosphomannomutase (EC 5.4.2.8), encoded by k141_137_50 or k141_140_60 or k141_74_30 or k141_7_4.
- FAD + Isovaleryl-CoA ⇌ 3-Methylbut-2-enoyl-CoA + FADH2 in the cytosol. 3-Methylbutanoyl-CoA:(acceptor) 2,3-oxidoreductase (EC 1.3.8.4, 1.3.8.7, 1.3.99.10), no gene assigned.
- H2O + Maltoheptaose → D-Glucose + Maltohexaose in the cytosol. Maltodextrin glucosidase (maltoheptaose) (EC 3.2.1.20), encoded by k141_124_10 or k141_133_46.
- H2O + Maltohexaose → D-Glucose + Maltopentaose in the cytosol. Maltodextrin glucosidase (maltohexaose) (EC 3.2.1.20), encoded by k141_124_10 or k141_133_46.
- H2O + Maltopentaose → D-Glucose + Maltotetraose in the cytosol. Maltodextrin glucosidase (maltopentaose) (EC 3.2.1.20, 3.2.1.74), encoded by k141_124_10 or k141_133_46.
- H2O + Maltotetraose → D-Glucose + Maltotriose in the cytosol. Maltodextrin glucosidase (maltotetraose), encoded by k141_124_10 or k141_133_46.
- H2O + Maltotriose → D-Glucose + Maltose in the cytosol. Maltodextrin glucosidase (maltotriose) (EC 3.2.1.20), encoded by k141_124_10 or k141_133_46.
- Trehalose ⇌ Maltose in the cytosol. Maltose trehalose isomerase (EC 5.4.99.16), encoded by k141_124_10 or k141_133_11 or k141_25_16.
- H+ + (S)-Methylmalonyl-CoA → CO2 + Propanoyl-CoA in the cytosol. Methylmalonyl-CoA decarboxylase (EC 4.1.1.41, 4.1.1.9), no gene assigned.
- NADP+ + Propanoyl-CoA ⇌ H+ + NADPH + Propenoyl-CoA in the cytosol. Propanoyl-CoA:NADP+ 2-oxidoreductase (EC 1.3.1.-, 1.3.1.84), encoded by k141_1_24.
- Phosphate + Propanoyl-CoA → CoA + Propanoyl phosphate in the cytosol. Phosphate acetyltransferase (EC 2.3.1.222, 2.3.1.8), encoded by k141_1_7.
- ADP + Propanoyl phosphate ⇌ ATP + Propionate (n-C3:0) in the cytosol. Propionate kinase (EC 2.7.2.15), encoded by k141_200_19.
- 2-Oxobutanoate + CoA → Formate + Propanoyl-CoA in the cytosol. 2-Oxobutanoate formate lyase (EC 2.3.1.54), encoded by k141_49_10 or k141_49_9 or (k141_49_10 and k141_49_9).
- 2-Phosphoglycolate + H2O → Glycolate + Phosphate in the cytosol. Phosphoglycolate phosphatase (EC 3.1.3.18), encoded by k141_62_25 or k141_77_3.
- Glycolate + Ubiquinone-8 → Glyoxylate + Ubiquinol-8 in the cytosol. Glycolate oxidase, encoded by k141_194_56.
- Glycolate + Menaquinone 8 → Glyoxylate + Menaquinol 8 in the cytosol. Glycolate oxidase, encoded by k141_194_56.
- 2-Demethylmenaquinone 8 + Glycolate → 2-Demethylmenaquinol 8 + Glyoxylate in the cytosol. Glycolate oxidase, encoded by k141_194_56.
- H+ + D-Lactaldehyde + NADPH → (R)-Propane-1,2-diol + NADP+ in the cytosol. Propane-1,2-diol:NADP+ 1-oxidoreductase (EC 1.1.1), encoded by k141_49_90 or k141_58_25.
- L-Rhamnose ⇌ L-Rhamnulose in the cytosol. L-rhamnose isomerase (EC 5.3.1.14), no gene assigned.
- ATP + L-Rhamnulose → ADP + H+ + L-Rhamnulose 1-phosphate in the cytosol. Rhamnulokinase (EC 2.7.1.5), encoded by k141_27_10.
- H2O + Sucrose → D-Fructose + D-Glucose in the cytosol. Sucrose hydrolyzing enzyme (EC 2.4.1.10, 2.4.1.4, 2.4.1.9, 3.2.1.10, 3.2.1.20, 3.2.1.26, 3.2.1.48), encoded by k141_102_3 or k141_124_10 or k141_133_11.
- H2O + Alpha,alpha'-Trehalose 6-phosphate → D-Glucose 6-phosphate + D-Glucose in the cytosol. Trehalose-6-phosphate hydrolase (EC 3.2.1.122, 3.2.1.93), encoded by k141_124_10 or k141_25_16.
- UDPglucose ⇌ UDPgalactose in the cytosol. UDPglucose 4-epimerase (EC 5.1.3.2), encoded by k141_152_4 or k141_162_11.
- H2O + Uridine → D-Ribose + Uracil in the cytosol. Uridine hydrolase (EC 3.2.2.3), encoded by k141_95_4.
- D-Xylose ⇌ D-Xylulose in the cytosol. Xylose isomerase (EC 5.3.1.5), no gene assigned.
- ATP + D-Xylulose → ADP + H+ + D-Xylulose 5-phosphate in the cytosol. Xylulokinase (EC 2.7.1.17), encoded by k141_178_6.

Genes: k141_194_82, k141_62_4, k141_35_8, k141_26_28, k141_62_62, k141_133_46, k141_140_56, k141_140_57, k141_163_15, k141_163_54, k141_95_4, k141_27_94, k141_1_24, k141_80_11, k141_81_4, k141_127_20, k141_75_8, k141_190_6, k141_163_6, k141_73_20, k141_113_2, k141_140_6, k141_89_37, k141_174_8, k141_186_26, k141_163_23, k141_26_26, k141_26_27, k141_62_33, k141_62_34, k141_149_53, k141_149_54, k141_62_35, k141_186_13, k141_200_30, k141_49_90, k141_58_25, k141_206_31, k141_16_22, k141_95_30, k141_194_78, k141_94_47, k141_102_3, k141_137_20, k141_87_14, k141_27_50, k141_140_34, k141_94_16, k141_194_66, k141_62_58, k141_7_22, k141_87_29, k141_163_40, k141_95_43, k141_77_18, k141_49_103, k141_137_12, k141_194_56, k141_62_6, k141_178_6, k141_190_7, k141_190_16, k141_122_13, k141_150_24, k141_174_3, k141_171_20, k141_24_7, k141_87_30, k141_206_30, k141_190_17, k141_124_10, k141_133_11, k141_25_16, k141_49_10, k141_49_9, k141_19_2, k141_62_25, k141_77_3, k141_120_7, k141_140_60, k141_74_30, k141_7_4, k141_137_50, k141_200_19, k141_16_16, k141_1_7, k141_174_1, k141_69_7, k141_27_10, k141_190_4, k141_190_5, k141_137_21, k141_21_6, k141_149_50, k141_152_4, k141_162_11, k141_174_2

Subsystem: Alternate Carbon Metabolism